AGORA2 Streptococcus agalactiae GB00082, a genome-scale metabolic model of Streptococcus agalactiae GB00082: subsystems with one or two reactions

Benzoate degradation
- 2-Hydroxymuconate ⇌ 4-Oxalocrotonate in the cytosol. 4-oxalocrotonate tautomerase (EC 5.3.2.6), encoded by SAG0306_RS111990.
- 2-Carboxy-2,5-dihydro-5-oxofuran-2-acetate + H+ → 5-Oxo-4,5-dihydrofuran-2-acetate + CO2 in the cytosol. 4-carboxymuconolactone decarboxylase (EC 4.1.1.44), encoded by QOR44_RS02390 or SAG0306_RS115425.

Zeatin biosynthesis
- ATP + Dimethylallyl diphosphate + H+ ⇌ Isopentenyladenosine-5-triphosphate + Diphosphate in the cytosol. 2-Isopentenyl-diphosphate:ATP delta2-isopentenyltransferase, encoded by SAG0306_RS112185 or WP_000690155.1.
- ADP + Dimethylallyl diphosphate + H+ ⇌ Isopnetenyladenosine-5-diphosphate + Diphosphate in the cytosol. 2-Isopentenyl-diphosphate:ADP delta2-isopentenyltransferase, encoded by SAG0306_RS112185 or WP_000690155.1.

Toluene degradation
- (Hydroxymethylphenyl)succinyl-CoA + NAD+ ⇌ Benzoylsuccinyl-CoA + H+ + NADH in the cytosol. (3S)-3-Hydroxyacyl-CoA:NAD+ oxidoreductase, encoded by SAG0306_RS115090.
- 4-Methylmuconolactone ⇌ 3-Methylmuconolactone in the cytosol. 4-Carboxymethyl-4-methylbut-2-en-1,4-olide methylmutase, encoded by WP_001182532.1.

Carbon fixation pathways in prokaryotes
- 3-hydroxypropanoyl-CoA(4-) ⇌ H2O + acryloyl-CoA(4-) in the cytosol. 3-Hydroxypropionyl-CoA hydro-lyase, encoded by WP_000667365.1.

Aminobenzoate degradation
- 4-nitrophenyl phosphate(2-) + H2O → H+ + phosphate + 4-Hydroxynitrobenzene, p-Nitrophenol in the cytosol. 4-Nitrophenyl phosphate phosphohydrolase (EC 3.1.3.1, 3.1.3.2, 3.1.3.41), encoded by QOR44_RS06790.
- Benzaldehyde cyanohydrin ⇌ Benzaldehyde + hydrogen cyanide in the cytosol. Mandelonitrile benzaldehyde-lyase, encoded by WP_000934329.1.

N-glycan degradation
- CMP-N-acetyl-beta-neuraminate(2-) + alpha-N-acetylneuraminosyl-(2->3)-beta-D-galactosyl-(1->4)-beta-D-glucosylceramide(1-) ⇌ CMP + GD3 + H+ in the cytosol. CMP-N-acetylneuraminate:alpha-N-acetylneuraminyl-2,3-beta-D-galactoside alpha-2,8-N-acetylneuraminyltransferase, encoded by SAG0306_RS116305.
- alpha-N-Acetylneuraminyl-2,3-beta-D-galactosyl-R + CMP-N-acetyl-beta-neuraminate(2-) ⇌ alpha-N-Acetylneuraminyl-2,8-alpha-N-acetylneuraminyl-2,3-beta-D- galactosyl-R + CMP + H+ in the cytosol. CMP-N-acetylneuraminate:alpha-N-acetylneuraminyl-2,3-beta-D-galactoside alpha-2,8-N-acetylneuraminyltransferase, encoded by SAG0306_RS116305.

Biotin metabolism
- Holocarboxylase (biotin covalent bound to Lys residue of apoC) + ATP + Bicarbonate → ADP + Carboxybiotin-carboxyl-carrier protein + H+ + phosphate in the cytosol. biotin-carboxyl-carrier-protein:carbon-dioxide ligase (ADP-forming), encoded by (SAG0306_RS120295 and SAG0306_RS120305 and SAG0306_RS119510 and unknown gene) or WP_001084004.1.
- S-Adenosyl-L-methionine + Dethiobiotin + Sulfur → Biotin + 5-Deoxyadenosine + H+ + L-methionine in the cytosol. Biotin synthase (EC 2.8.1.6), encoded by 1154897.3.871.peg.

Atrazine degradation
- Biuret + H2O ⇌ Allophanate + Ammonium in the cytosol. biuret amidohydrolase, encoded by def or WP_000594936.1 or SAG0306_RS118320 or SAG0306_RS115595.
- Biuret + H2O + H+ ⇌ CO2 + Ammonium + Urea in the cytosol. Biuret amidohydrolase, encoded by SAG0306_RS115595 or SAG0306_RS118320 or def or WP_000594936.1.

C5-branched dibasic acid metabolism
- (3S)-Citryl-CoA ⇌ Acetyl-CoA + H+ + Oxaloacetate in the cytosol. (3S)-citryl-CoA oxaloacetate-lyase (acetyl-CoA-forming), encoded by WP_000134317.1 or SAG0306_RS117420.
- 2-Oxobutanoate + CO2 ⇌ H+ + Methyloxaloacetate in the cytosol. methyloxaloacetate carboxy-lyase (2-oxobutanoate-forming), encoded by SAG0306_RS118365 or WP_000348826.1.

Steroid metabolism
- 25(S)-trihydroxycoprostanoyl-CoA + NAD+ ⇌ 3a,7a-Dihydroxy-5b-24-oxocholestanoyl-CoA + H+ + NADH in the cytosol. 3alpha,7alpha,24-trihydroxy-5beta-cholestanoyl-CoA oxidoreductase (NAD), encoded by SAG0306_RS115090.

Plant polysaccharide degradation
- Digalacturonate + H2O ⇌ 2 D-Galacturonate in the cytosol. Digalacturonate hydrolase, encoded by SAG0306_RS115730.

tRNA Charging
- L-Glutamyl-tRNA(Glu) + H+ + NADPH → L-Glutamate 1-semialdehyde + NADP+ + tRNA (Glu) in the cytosol. glutamyl-tRNA reductase (EC 1.2.1.70), no gene assigned.
- ATP + L-glutamate + tRNA (Glu) → AMP + L-Glutamyl-tRNA(Glu) + Diphosphate in the cytosol. Glutamyl-tRNA synthetase (EC 6.1.1.17), encoded by SAG0306_RS113990.

Sphingolipid metabolism
- H2O + sphingomyelin betaine → choline phosphate(1-) + N-acylsphingosine + H+ in the cytosol. Sphingomyelin Phosphodiesterase (EC 3.1.4.12), encoded by WP_000033938.1 or SAG0306_RS115810.

Bile acid synthesis
- 3a,7a-Dihydroxy-5b-24-oxocholestanoyl-CoA + CoA → chenodeoxycholoyl coenzyme a + Propanoyl-CoA in the cytosol. Propanoyl Coenzyme A C-Acyltransferase cytosolic, encoded by WP_000136506.1.
- NAD+ + 5beta-cholestane-3alpha,7alpha,26-triol ⇌ H+ + NADH + 3alpha,7alpha-dihydroxy-5beta-cholestan-26-al in the cytosol. Alcohol Dehydrogenase Bile Acid Biosynthesis, encoded by QOR44_RS07990 or SAG0306_RS113245 or SAG0306_RS115440 or SAG0306_RS113240.

Biosynthesis of siderophore group nonribosomal peptides
- H2O + Isochorismate → 2,3-Dihydro-2,3-dihydroxybenzoate + Pyruvate in the cytosol. isochorismatase (EC 3.3.2.1), encoded by WP_000158740.1 or WP_000128173.1 or SAG0306_RS115155.

Lipopolysaccharide biosynthesis
- CTP + 3-Deoxy-D-manno-2-octulosonate → CMP-3-deoxy-D-manno-octulosonate + Diphosphate in the cytosol. 3-deoxy-manno-octulosonate cytidylyltransferase (EC 2.7.7.38), encoded by SAG0306_RS115685 or WP_000664688.1.
- dTDP-4-dehydro-6-deoxy-L-mannose(2-) + H+ + NADPH ⇌ dTDP-L-rhamnose + NADP+ in the cytosol. dTDP-4-dehydrorhamnose reductase, reversible (EC 1.1.1.133), encoded by SAG0306_RS117865 or SAG0306_RS117865.

Histone phosphorylation
- Protein serine ⇌ [Protein]-D-serine in the cytosol. [Protein]-L-serine epimerase, encoded by SAG0306_RS117105 or racE.
- ATP + Protein histidine → ADP + H+ + Protein N-pros-phosphohistidine in the cytosol. ATP:protein-L-histidine N(pi)-phosphotransferase, encoded by SAG0306_RS113770 or WP_000047534.1.

Limonene and pinene degradation
- cis-2-Methyl-5-isopropylhexa-2,5-dienal + H2O + NAD+ ⇌ cis-2-Methyl-5-isopropylhexa-2,5-dienoic acid + 2 H+ + NADH in the cytosol. cis-2-Methyl-5-isopropylhexa-2,5-dienal dehydrogenase, encoded by WP_000542448.1 or SAG0306_RS110705.
- H2O + NAD+ + trans-2-Methyl-5-isopropylhexa-2,5-dienal ⇌ 2 H+ + NADH + trans-2-Methyl-5-isopropylhexa-2,5-dienoic acid in the cytosol. trans-2-Methyl-5-isopropylhexa-2,5-dienal dehydrogenase, encoded by WP_000542448.1 or SAG0306_RS110705.

Primary amine metabolism
- H2O + N-Methyl-2-oxoglutaramate ⇌ 2-Oxoglutarate + methylammonium in the cytosol. N-Methyl-2-oxoglutaramate methylamidohydrolase, encoded by WP_000824603.1 or WP_000273343.1 or WP_000392202.1 or WP_000231326.1.

Citric acid cycle
- ITP(3-) + Oxaloacetate → CO2 + IDP(3-) + Phosphoenolpyruvate in the cytosol. ITP oxaloacetate carboxy lyase adding ITP phosphoenolpyruvate forming, irreversible, encoded by SAG0306_RS111925 or WP_000595814.1.

Unassigned
- H+ + Oxaloacetate → CO2 + Pyruvate in the cytosol. Oxaloacetate Decarboxylase (EC 1.1.1.38, 1.1.1.40, 4.1.1.-, 4.1.1.3), encoded by WP_000348826.1 or SAG0306_RS118365.
- ATP + D-glycerate → 3-Phospho-D-glycerate + ADP + H+ in the cytosol. ATP:(R)-Glycerate 3-Phosphotransferase Ec:2.7.1.31, encoded by SAG0306_RS110800 or SAG0306_RS0110610 or SAG0306_RS119690 or WP_000869908.1.

Cyanoamino acid metabolism
- (Z)-Phenylacetaldehyde oxime ⇌ Benzyl cyanide + H2O in the cytosol. (Z)-phenylacetaldehyde-oxime hydro-lyase, encoded by SAG0306_RS115035 or WP_000625941.1.

Oxidative phosphorylation
- H2O + Diphosphate → H+ + 2 phosphate in the cytosol. Inorganic Diphosphatase (EC 3.6.1.1), encoded by SAG0306_RS118000 or QOR44_RS06870.

Lipoate metabolism
- ATP + Lipoate ⇌ lipoyl-AMP(1-) + Diphosphate in the cytosol. RE1944 (EC 2.3.1.65), encoded by SAG0306_RS119260 or SAG0306_RS111885.

Selenoamino acid metabolism
- H2O + Se-Adenosylselenohomocysteine → Adenosine + Selenohomocysteine in the cytosol. Se-Adenosylselenohomocysteine Hydrolase (EC 3.3.1.1), encoded by WP_000128173.1 or SAG0306_RS115155 or WP_000158740.1.
- ATP + H+ + selenate → Adenylylselenate + Diphosphate in the cytosol. Selenate Adenylyltransferase (EC 2.7.7.4), encoded by WP_000802358.1.

ROS detoxification
- 2 H+ + 2 superoxide → Hydrogen peroxide + O2 in the cytosol. Superoxide Dismutase (EC 1.15.1.1), encoded by SAG0306_RS119715.
- Hydrogen peroxide + Reduced thioredoxin → 2 H2O + Oxidized thioredoxin in the cytosol. hydrogen peroxide reductase (thioredoxin) (EC 1.11.1.7), encoded by SAG0306_RS114905.

Taurine and hypotaurine metabolism
- H2O + Hypotaurine + NAD+ ⇌ H+ + NADH + Taurine in the cytosol. Hypotaurine:NAD+ Oxidoreductase, encoded by WP_000043877.1.
- L-arginine + Taurine ⇌ Ornithine + Taurocyamine in the cytosol. L-arginine:taurine amidinotransferase, encoded by SAG0306_RS111820 or SAG0306_RS114745 or fsa or SAG0306_RS114380.

Others
- ATP + Dephospho-CoA + H+ ⇌ Adenine + 2-(5-triphosphoribosyl)-3-dephospho-CoA in the cytosol. triphosphoribosyl-dephospho-CoA synthase, encoded by QOR44_RS02145 or SAG0306_RS118165 or SAG0306_RS117175 or upp.
- H2O + Peptide-L-methionine + Oxidized thioredoxin ⇌ Peptide-L-methionine (R)-S-oxide + Reduced thioredoxin in the cytosol. Peptide-methionine thioredoxin-disulfide S-oxidoreductase, encoded by SAG0306_RS119160.

CoA catabolism
- N-[(R)-pantothenoyl]-L-cysteinate + ATP ⇌ N-((R)-4-Phosphopantothenoyl)-L-cysteine + ADP + H+ in the cytosol. ATP:Pantothenate 4-Phosphotransferase (EC 2.7.1.33), encoded by SAG0306_RS119075.